Alanine, aspartate and glutamate metabolism - Bacillus anthracis HYU01
KEGG pathway banh00250
Organism: Bacillus anthracis HYU01 (Prokaryotes > Bacteria > Bacilli > Bacillus)
Genes are placed on KEGG's reference pathway by orthology. The organism may not use every step.
Class: Metabolism > Amino acid metabolism

## GABA (gamma-Aminobutyrate) shunt (module M00027, partly present)
Step 1: L-Glutamate => 4-Aminobutanoate. Reaction R00261. No gene is listed for this step.
Step 2: 4-Aminobutanoate <=> Succinate semialdehyde. 4-Aminobutanoate + 2-Oxoglutarate <=> Succinate semialdehyde + L-Glutamate (R01648, EC 2.6.1.19). Catalysed by 4-aminobutyrate aminotransferase / (S)-3-amino-2-methylpropionate transaminase / 5-aminovalerate transaminase: HYU01_01755.
Step 3: Succinate semialdehyde => Succinate. Succinate semialdehyde + NAD+ + H2O <=> Succinate + NADH + H+ (R00713, EC 1.2.1.16). Catalysed by succinate-semialdehyde dehydrogenase / glutarate-semialdehyde dehydrogenase: gabD (HYU01_01765). Alternatively: Succinate semialdehyde + NADP+ + H2O <=> Succinate + NADPH + H+ (R00714, EC 1.2.1.16, 1.2.1.79). Catalysed by succinate-semialdehyde dehydrogenase / glutarate-semialdehyde dehydrogenase: gabD.

## Further reactions
* L-Glutamate <=> Ammonia + 2-Oxoglutarate. L-Glutamate + NAD+ + H2O <=> 2-Oxoglutarate + Ammonia + NADH + H+ (R00243, EC 1.4.1.2). Catalysed by glutamate dehydrogenase: HYU01_07660.
* L-Glutamate <=> Ammonia + 2-Oxoglutarate. L-Glutamate + NADP+ + H2O <=> 2-Oxoglutarate + Ammonia + NADPH + H+ (R00248, EC 1.4.1.13). Catalysed by glutamate synthase (NADPH) large chain: HYU01_02810.
* L-Glutamine + 2-Oxoglutarate => L-Glutamate. 2 L-Glutamate + NADP+ <=> L-Glutamine + 2-Oxoglutarate + NADPH + H+ (R00114, EC 1.4.1.13). Catalysed by glutamate synthase (NADPH) large chain: HYU01_02810.
* L-Glutamate => L-Glutamine. ATP + L-Glutamate + Ammonia <=> ADP + Orthophosphate + L-Glutamine (R00253, EC 6.3.1.2). Catalysed by glutamine synthetase: HYU01_18740.
* L-Glutamine => Ammonia + L-Glutamate. L-Glutamine + H2O <=> L-Glutamate + Ammonia (R00256, EC 3.5.1.2, 6.3.5.5). Catalysed by glutaminase: HYU01_02660, HYU01_15545; carbamoyl-phosphate synthase large subunit: HYU01_19675; carbamoyl-phosphate synthase small subunit: HYU01_19680; phosphoribosylformylglycinamidine synthase subunit PurQ / glutaminase: HYU01_01605.
* L-Glutamine => Carbamoyl phosphate. 2 ATP + L-Glutamine + HCO3- + H2O <=> 2 ADP + Orthophosphate + L-Glutamate + Carbamoyl phosphate (R00575, EC 6.3.5.5). Catalysed by carbamoyl-phosphate synthase large subunit: HYU01_19675; carbamoyl-phosphate synthase small subunit: HYU01_19680.
* 2-Oxoglutaramate => 2-Oxoglutarate. 2-Oxoglutaramate + H2O <=> 2-Oxoglutarate + Ammonia (R00269, EC 3.5.1.3). Catalysed by omega-amidase: HYU01_20780.
* L-Glutamine => D-Glucosamine 6-phosphate. L-Glutamine + D-Fructose 6-phosphate <=> L-Glutamate + D-Glucosamine 6-phosphate (R00768, EC 2.6.1.16). Catalysed by glutamine---fructose-6-phosphate transaminase (isomerizing): HYU01_00910.
* L-Glutamine => 5-Phosphoribosylamine. 5-Phosphoribosylamine + Diphosphate + L-Glutamate <=> L-Glutamine + 5-Phospho-alpha-D-ribose 1-diphosphate + H2O (R01072, EC 2.4.2.14). Catalysed by amidophosphoribosyltransferase: HYU01_01615.
* (S)-1-Pyrroline-5-carboxylate <=> L-Glutamate. (S)-1-Pyrroline-5-carboxylate + NAD+ + 2 H2O <=> L-Glutamate + NADH + H+ (R00707, EC 1.2.1.88). Catalysed by 1-pyrroline-5-carboxylate dehydrogenase: HYU01_01680.
* (S)-1-Pyrroline-5-carboxylate <=> L-Glutamate. (S)-1-Pyrroline-5-carboxylate + NADP+ + 2 H2O <=> L-Glutamate + NADPH + H+ (R00708, EC 1.2.1.88). Catalysed by 1-pyrroline-5-carboxylate dehydrogenase: HYU01_01680.
* Pyruvate => L-Alanine. L-Alanine + NAD+ + H2O <=> Pyruvate + Ammonia + NADH + H+ (R00396, EC 1.4.1.1). Catalysed by alanine dehydrogenase: HYU01_03230, HYU01_23745.
* 2-Oxosuccinamate => Oxaloacetate. 2-Oxosuccinamate + H2O <=> Oxaloacetate + Ammonia (R00348, EC 3.5.1.3). Catalysed by omega-amidase: HYU01_20780.
* L-Aspartate <=> Oxaloacetate. L-Aspartate + 2-Oxoglutarate <=> Oxaloacetate + L-Glutamate (R00355, EC 2.6.1.1). Catalysed by aspartate aminotransferase: HYU01_07935.
* L-Aspartate => Oxaloacetate. L-Aspartate + H2O + Oxygen <=> Oxaloacetate + Ammonia + Hydrogen peroxide (R00357, EC 1.4.3.16). Catalysed by L-aspartate oxidase: HYU01_22730.
* L-Aspartate => L-Asparagine. ATP + L-Aspartate + Ammonia <=> AMP + Diphosphate + L-Asparagine (R00483, EC 6.3.1.1). Catalysed by aspartate--ammonia ligase: HYU01_09075.
* L-Asparagine => L-Aspartate. L-Asparagine + H2O <=> L-Aspartate + Ammonia (R00485, EC 3.5.1.1). Catalysed by L-asparaginase: HYU01_07685, HYU01_15460.
* L-Aspartate => Fumarate. L-Aspartate <=> Fumarate + Ammonia (R00490, EC 4.3.1.1). Catalysed by aspartate ammonia-lyase: aspA (HYU01_03310), aspA (HYU01_09035), aspA (HYU01_15455).
* L-Aspartate <=> D-Aspartate (R00491, EC 5.1.1.13). Catalysed by aspartate racemase: HYU01_13110.
* L-Aspartate <=> L-Asparagine. ATP + L-Aspartate + L-Glutamine + H2O <=> AMP + Diphosphate + L-Asparagine + L-Glutamate (R00578, EC 6.3.5.4). Catalysed by asparagine synthase (glutamine-hydrolysing): HYU01_11220, HYU01_08825, HYU01_06000.
* L-Aspartate => N6-(1,2-Dicarboxyethyl)-AMP. GTP + IMP + L-Aspartate <=> GDP + Orthophosphate + N6-(1,2-Dicarboxyethyl)-AMP (R01135, EC 6.3.4.4). Catalysed by adenylosuccinate synthase: HYU01_27925.
* N6-(1,2-Dicarboxyethyl)-AMP => Fumarate. N6-(1,2-Dicarboxyethyl)-AMP <=> Fumarate + AMP (R01083, EC 4.3.2.2). Catalysed by adenylosuccinate lyase: HYU01_01590.
* L-Aspartate => N-Carbamoyl-L-aspartate. Carbamoyl phosphate + L-Aspartate <=> Orthophosphate + N-Carbamoyl-L-aspartate (R01397, EC 2.1.3.2). Catalysed by aspartate carbamoyltransferase catalytic subunit: HYU01_19690.
* L-Aspartate => N-(L-Arginino)succinate. ATP + L-Citrulline + L-Aspartate <=> AMP + Diphosphate + N-(L-Arginino)succinate (R01954, EC 6.3.4.5). Catalysed by argininosuccinate synthase: HYU01_23780.
* N-(L-Arginino)succinate => Fumarate. N-(L-Arginino)succinate <=> Fumarate + L-Arginine (R01086, EC 4.3.2.1). Catalysed by argininosuccinate lyase: HYU01_23775.

## Compounds on the reference map, across all species
Ammonia; Pyruvate; L-Glutamate; 2-Oxoglutarate; Oxaloacetate; L-Alanine; Succinate; L-Aspartate; L-Glutamine; Fumarate; L-Asparagine; Citrate; Carbamoyl phosphate; Succinate semialdehyde; 4-Aminobutanoate; D-Glucosamine 6-phosphate; D-Aspartate; N-Carbamoyl-L-aspartate; 2-Oxoglutaramate; N-Acetyl-L-aspartate; 2-Oxosuccinamate; 5-Phosphoribosylamine; N-(L-Arginino)succinate; N6-(1,2-Dicarboxyethyl)-AMP; (S)-1-Pyrroline-5-carboxylate; N-Acetylaspartylglutamate; beta-Citryl-L-glutamate; N-Acetylaspartylglutamylglutamate

## Related pathways
* Glycolysis / Gluconeogenesis; Citrate cycle (TCA cycle); Arginine biosynthesis; Purine metabolism; Pyrimidine metabolism; Glycine, serine and threonine metabolism; Monobactam biosynthesis; Lysine biosynthesis; Arginine and proline metabolism; Histidine metabolism; beta-Alanine metabolism; Cyanoamino acid metabolism; D-Amino acid metabolism; Glutathione metabolism; Amino sugar and nucleotide sugar metabolism; Pyruvate metabolism; Glyoxylate and dicarboxylate metabolism; Butanoate metabolism; C5-Branched dibasic acid metabolism; Nicotinate and nicotinamide metabolism; Pantothenate and CoA biosynthesis; Porphyrin metabolism; Nitrogen metabolism
